Transport in Capnocytophaga cynodegmi
Subsystem of 28189.7 (emmamglass/Bacterial_Pathogens_GENRE_Database), a genome-scale metabolic model of Capnocytophaga cynodegmi. It holds 40 reactions.
The model file names no subsystems; reactions are grouped by the subsystem or pathway that their identifiers have in BiGG, VMH, KEGG or MetaCyc, so a group may be only a fragment of its pathway.

- Squalene 2,3-oxide [extracellular] <-> Squalene 2,3-oxide [cytosol]. Squalene-2,3-epoxide endoplamic reticular transport, no gene assigned.
- Dethiobiotin [extracellular] <-> Dethiobiotin [cytosol]. Transport of dethiobiotin, mitochondrial, no gene assigned.
- 4MOP [extracellular] <-> 4MOP [cytosol]. Transport of 4-methyl-2-oxopentanoate, mitochondrial, no gene assigned.
- hexacosanoate [extracellular] <-> hexacosanoate [cytosol]. fatty acid peroxisomal transport, no gene assigned.
- Nitrite [extracellular] + H+ [extracellular] <-> H+ [cytosol] + Nitrite [cytosol]. Nitrite Transport In Via Proton Symport, Reversible, no gene assigned.
- mql7 [extracellular] + 2 Co3+ [extracellular] <-> Menaquinone 7 [cytosol] + 2 H+ [cytosol] + 2 Co2+ [cytosol]. Co(III) Reductase: S. oneidensis, no gene assigned.
- H+ [extracellular] + Co2+ [extracellular] <-> H+ [cytosol] + Co2+ [cytosol]. cobalt (Co+2) transport out via proton antiport (periplasm), no gene assigned.
- H+ [extracellular] + Nitrite [extracellular] + 3 mql7 [extracellular] <-> 2 H2O [cytosol] + NH3 [cytosol] + 3 Menaquinone 7 [cytosol]. Nitrite Reductase (EC 1.7.2.2), no gene assigned.
- TPP [extracellular] <-> TPP [cytosol]. Mitochondrial thiamine pyrophosphate carrier 1, no gene assigned.
- Mg [extracellular] + 2 H+ [extracellular] <-> 2 H+ [cytosol] + Mg [cytosol]. magnesium (Mg+2) transport in/out via proton antiport (periplasm), no gene assigned.
- Urocanate [extracellular] + H+ [extracellular] <-> H+ [cytosol] + Urocanate [cytosol]. Urocanate transport via proton symport, no gene assigned.
- Mn2+ [extracellular] + H+ [extracellular] <-> Mn2+ [cytosol] + H+ [cytosol]. manganese transport in via proton symport (EC 2.A.55.-.-), no gene assigned.
- Ca2+ [extracellular] + Na+ [extracellular] <-> Ca2+ [cytosol] + Na+ [cytosol]. calcium / sodium antiporter (1:1), no gene assigned.
- K+ [extracellular] + 2 H+ [extracellular] <-> K+ [cytosol] + 2 H+ [cytosol]. electrogenic potassium:proton antiport, no gene assigned.
- CoproporphyrinogenIII [extracellular] <-> CoproporphyrinogenIII [cytosol]. -, no gene assigned.
- Phosphate [extracellular] <-> ATP [cytosol] + ADP [cytosol] + Phosphate [cytosol]. ADP:ATP exchange, no gene assigned.
- 3 ADP [cytosol] + 3 Phosphate [extracellular] + 14 H+ [extracellular] <-> 3 H2O [cytosol] + 3 ATP [cytosol] + 11 H+ [cytosol]. Light_rxn_2, no gene assigned.
- Episterol [extracellular] <-> Episterol [cytosol]. ATP-dependent permease AUS1, no gene assigned.
- 2 H+ [extracellular] + 2 L-Histidine [extracellular] <-> 2 H+ [cytosol] + 2 L-Histidine [cytosol]. Cotransport of L-histidine and H+, no gene assigned.
- 2 Cl- [extracellular] + H+ [extracellular] <-> H+ [cytosol] + 2 Cl- [cytosol]. Chloride/Proton Antiport, no gene assigned.
- L-Tryptophan [extracellular] <-> L-Tryptophan [cytosol]. tryptophan uptake, no gene assigned.
- H+ [extracellular] + L-Valine [extracellular] <-> H+ [cytosol] + L-Valine [cytosol]. Trans-Rxnbwi-115637.Ce.Maizeexp.Val_Val, no gene assigned.
- 2 L-Phenylalanine [extracellular] + 2 H+ [extracellular] <-> 2 L-Phenylalanine [cytosol] + 2 H+ [cytosol]. Cotransport of L-phenylalanine and H+, no gene assigned.
- H+ [extracellular] + L-Isoleucine [extracellular] <-> H+ [cytosol] + L-Isoleucine [cytosol]. Trans-Rxnbwi-115637.Ce.Maizeexp.Ile_Ile, no gene assigned.
- L-Lysine [extracellular] <-> L-Lysine [cytosol]. L-lysine transport via diffusion (extracellular to periplasm), no gene assigned.
- L-Tyrosine [extracellular] + H+ [extracellular] <-> H+ [cytosol] + L-Tyrosine [cytosol]. Trans-Rxnbwi-115637.Ce.Maizeexp.Tyr_Tyr (EC 2.A.3.1.-), no gene assigned.
- 2 Glycine [extracellular] + 2 H+ [extracellular] <-> 2 Glycine [cytosol] + 2 H+ [cytosol]. Cotransport of L-glycine and H+, no gene assigned.
- 2 L-Methionine [extracellular] + 2 H+ [extracellular] <-> 2 L-Methionine [cytosol] + 2 H+ [cytosol]. Cotransport of L-methionine and H+, no gene assigned.
- H+ [extracellular] + L-Asparagine [extracellular] <-> H+ [cytosol] + L-Asparagine [cytosol]. Trans-Rxnbwi-115637.Ce.Maizeexp.Asn_Asn, no gene assigned.
- D-Glucose [extracellular] + Phosphoenolpyruvate [cytosol] -> Pyruvate [cytosol] + D-glucose-6-phosphate [cytosol]. D-Glucose Transport Via Pep:Pyr Pts, no gene assigned.
- L-Glutamate [extracellular] + L-Aspartate [extracellular] <-> L-Glutamate [cytosol] + L-Aspartate [cytosol]. aspartate-glutamate peroxisomal shuttle, no gene assigned.
- O2 [extracellular] + 4 H+ [extracellular] + 4 Fe2+ [extracellular] <-> 2 H2O [cytosol] + 4 fe3 [cytosol]. Ferric Iron Updtake (Oxidizing), Plasma Membrane, no gene assigned.
- L-Arginine [extracellular] + L-Glutamine [extracellular] <-> L-Arginine [cytosol] + L-Glutamine [cytosol]. sodium independent glutamine/arginine exchange, no gene assigned.
- 2 H+ [extracellular] + 2 L-Leucine [extracellular] <-> 2 H+ [cytosol] + 2 L-Leucine [cytosol]. Cotransport of L-leucine and H+, no gene assigned.
- H+ [extracellular] + L-Threonine [extracellular] <-> H+ [cytosol] + L-Threonine [cytosol]. Trans-Rxnbwi-115637.Ce.Maizeexp.Thr_Thr, no gene assigned.
- 2 H+ [extracellular] + 2 L-Cysteine [extracellular] <-> 2 H+ [cytosol] + 2 L-Cysteine [cytosol]. Cotransport of L-cysteine and H+, no gene assigned.
- O2 [extracellular] <-> O2 [cytosol]. Trans-Rxnavi-26568.Ce, no gene assigned.
- H+ [extracellular] + L-Proline [extracellular] <-> H+ [cytosol] + L-Proline [cytosol]. Trans-Rxnbwi-115637.Ce.Maizeexp.Pro_Pro, no gene assigned.
- 2 L-Alanine [extracellular] + 2 H+ [extracellular] <-> 2 L-Alanine [cytosol] + 2 H+ [cytosol]. Cotransport of L-alanine and H+, no gene assigned.
- 2 L-Serine [extracellular] + 2 H+ [extracellular] <-> 2 L-Serine [cytosol] + 2 H+ [cytosol]. Cotransport of L-serine and H+, no gene assigned.